One subsystem of bin5.fa_assembly.RAST.mdl (vicru93/Community-scale-metabolic-modelling-in-AD), a genome-scale metabolic model of an organism or community that the file does not name: 3 reactions and 4 genes.
The model file names no subsystems; reactions are grouped by the subsystem or pathway that their identifiers have in BiGG, VMH, KEGG or MetaCyc, so a group may be only a fragment of its pathway.

- L-Alanine <=> D-Alanine in the cytosol. alanine racemase (EC 5.1.1.1), encoded by bin5.fa_assembly.RAST.CDS.594 and bin5.fa_assembly.RAST.CDS.594_mRNA.
- ATP + 2 D-Alanine => ADP + Phosphate + H+ + Ala-Ala in the cytosol. D-AlanineD-Alanine ligase (ADP-forming) (EC 6.3.2.4), encoded by bin5.fa_assembly.RAST.CDS.2019 and bin5.fa_assembly.RAST.CDS.2019_mRNA.
- 2-Oxoglutarate + D-Alanine => Pyruvate + D-Glutamate in the cytosol. D-Alanine:2-oxoglutarate aminotransferase (EC 2.6.1.21), no gene assigned.

Subsystem: D-Alanine metabolism